filtered-Reactions.tbl (DriesClose/Validation-PaRMMoSaHN): thymine degradation
Organism: an organism or community that the file does not name
3 reactions and 1 gene.

- NADP + Hydrouracil <=> H+ + NADPH + Uracil in the cytosol. 5,6-Dihydrouracil:NADP+ oxidoreductase (EC 1.3.1.2), encoded by KDHFCO_06170.
- NADP + Dihydrothymine <=> H+ + NADPH + Thymine in the cytosol. 5,6-Dihydrothymine:NADP+ oxidoreductase (EC 1.3.1.2), encoded by KDHFCO_06170.
- H+ + NADPH + 5-FU <=> NADP + 5-Fluorodihydrouracil in the cytosol. 5,6-dihydro-5-fluorouracil:NADP+ 5-oxidoreductase (EC 1.3.1.2), encoded by KDHFCO_06170.